One subsystem of Pseudomonas putida KT2440 (brsynth/rptools), a genome-scale metabolic model of Pseudomonas putida KT2440: 5 reactions and 3 genes.

- H(+) + NADH + 2-methyl-3-oxobutanoyl-CoA <=> (2S,3S)-3-hydroxy-2-methylbutanoyl-CoA + NAD(+) in the cytoplasm. R3333A5C0 (EC 1.1.1.178, 1.1.1.35), no gene assigned.
- (R)-dihydrolipoamide + NAD(+) <=> H(+) + NADH + (R)-lipoamide in the cytoplasm. RF10CB6AE (EC 1.8.1.4), encoded by Q88C17_PSEPK or Q88FB1_PSEPK.
- 2-oxoglutarate + L-isoleucine <=> (S)-3-methyl-2-oxopentanoate + L-glutamate in the cytoplasm. R910B980C (EC 2.6.1.42), encoded by Q88H54_PSEPK.
- H2O + 2-methylbut-2-enoyl-CoA => (2S,3S)-3-hydroxy-2-methylbutanoyl-CoA in the cytoplasm. RC794E782 (EC 4.2.1.17), no gene assigned.
- CoA + 2-methyl-3-oxobutanoyl-CoA => acetyl-CoA + propanoyl-CoA in the cytoplasm. RD9A71B34 (EC 2.3.1.16, 2.3.1.9), no gene assigned.

Subsystem: seed:Isoleucine degradation